Agrobacterium tumefaciens str. C58 (ModelSEED/ProjectNotebooks): Propanoate metabolism
Organism: Agrobacterium fabrum str. C58
4 reactions and 2 genes.
The model file names no subsystems; reactions are grouped by the subsystem or pathway that their identifiers have in BiGG, VMH, KEGG or MetaCyc, so a group may be only a fragment of its pathway.

- PPi + Propinol adenylate → H+ + Propionate + ATP in the cytosol. Propanoate:CoA ligase (AMP-forming) (EC 6.2.1.1, 6.2.1.17), encoded by peg_2034.
- CoA + Propionate + ATP ⇌ ADP + Propionyl-CoA + Phosphate in the cytosol. Propanoate:CoA ligase (ADP-forming) (EC 6.2.1.13), encoded by peg_2034.
- Glycerone-phosphate → H+ + 2-Oxopropanal + Phosphate in the cytosol. Glycerone-phosphate phospho-lyase (EC 4.2.3.3), encoded by peg_952.
- Propinol adenylate + CoA → AMP + Propionyl-CoA in the cytosol. Propinol adenylate:CoA ligase (AMP-forming) (EC 6.2.1.1, 6.2.1.17), encoded by peg_2034.

Genes: peg_2034, peg_952